Lactobacillus rhamnosus strain IBL027 (Tjmoutinho/Lactobacillus): Arginine and proline metabolism
Organism: Lacticaseibacillus rhamnosus
12 reactions and 8 genes.
The model file names no subsystems; reactions are grouped by the subsystem or pathway that their identifiers have in BiGG, VMH, KEGG or MetaCyc, so a group may be only a fragment of its pathway.

reaction | equation | compartment | EC | gene rule | PMID
rxn00179_c: ATP:L-glutamate 5-phosphotransferase | ATP + L-Glutamate ⇌ ADP + L-Glutamyl 5-phosphate | cytosol | 2.7.2.11 | 47715_._314_._peg_._2144 | -
rxn02373_c: L-glutamate-5-semialdehyde:NADP+ 5-oxidoreductase (phosphorylating) | NADPH + H+ + L-Glutamyl 5-phosphate → NADP + Phosphate + L-Glutamate5-semialdehyde | cytosol | 1.2.1.41 | 47715_._314_._peg_._2145 | -
rxn02374_c: L-glutamate 5-semialdehyde dehydratase (spontaneous) | L-Glutamate5-semialdehyde → H2O + H+ + 1-Pyrroline-5-carboxylate | cytosol | - | - | -
rxn00931_c: L-Proline:NADP+ 5-oxidoreductase | NADP + L-Proline ⇌ NADPH + 2 H+ + 1-Pyrroline-5-carboxylate | cytosol | 1.5.1.2 | 47715_._314_._peg_._1436 | -
rxn00929_c: L-Proline:NAD+ 5-oxidoreductase | NAD + L-Proline ⇌ NADH + 2 H+ + 1-Pyrroline-5-carboxylate | cytosol | 1.5.1.2 | 47715_._314_._peg_._1436 | -
rxn00467_c: L-Ornithine:2-oxo-acid aminotransferase | L-Glutamate + L-Glutamate5-semialdehyde → 2-Oxoglutarate + Ornithine | cytosol | 2.6.1.13 | - | -
rxn00470_c: L-ornithine carboxy-lyase (putrescine-forming) | Ornithine + H+ → CO2 + Putrescine | cytosol | 4.1.1.17 | 47715_._314_._peg_._1265 or 47715_._314_._peg_._2189 | -
rxn01461_c: L-Arginine:4-aminobutanoate amidinotransferase | L-Arginine + GABA ⇌ Ornithine + 4-Guanidinobutanoate | cytosol | 2.1.4.1 | 47715_._314_._peg_._2256 | -
rxn05127_c: gamma-glutamyl-gamma aminobutyric acid dehydrogenase | H2O + NADP + gamma-glutamyl-gamma-butyraldehyde → NADPH + 2 H+ + gamma-Glutamyl-GABA | cytosol | 1.2.1.- | 47715_._314_._peg_._2184 | -
rxn02275_c: 4-Guanidinobutanamide amidohydrolase | H2O + 4-Guanidinobutanamide → NH3 + 4-Guanidinobutanoate | cytosol | 3.5.1.4 | 47715_._314_._peg_._2946 | -
rxn01851_c: 4-aminobutanal:NAD+ 1-oxidoreductase | H2O + NAD + 4-Aminobutanal → NADH + 2 H+ + GABA | cytosol | 1.2.1.-, 1.2.1.19, 1.2.1.3 | 47715_._314_._peg_._2184 | -
rxn05126_c: rxn05126 | H2O + NAD + gamma-glutamyl-gamma-butyraldehyde → NADH + 2 H+ + gamma-Glutamyl-GABA | cytosol | 1.2.1.- | 47715_._314_._peg_._2184 | -